Cardiolipin Biosynthesis CL(i-12:0/a-13:0/i-20:0/i-13:0)[rac] (SMP0357314)

Organism: Homo sapiens
Category: Metabolite Pathway / Metabolic

Reactions among these elements:
1. Dihydroxyacetone phosphate + NADH => Glycerol 3-phosphate + NAD; enzyme: Glycerol-3-phosphate dehydrogenase [NAD(+)], cytoplasmic (GPD1)
2. Isododecanoyl-CoA + Glycerol 3-phosphate => Coenzyme A + LysoPA(i-12:0/0:0); enzyme: Glycerol-3-phosphate acyltransferase (GPAM)
3. LysoPA(i-12:0/0:0) + Anteisotridecanoyl-CoA => PA(i-12:0/a-13:0) + Coenzyme A; enzyme: 1-Acyl-sn-glycerol-3-phosphate acyltransferase epsilon (AGPAT5)
4. Cytidine triphosphate + PA(i-12:0/a-13:0) => Pyrophosphate + CDP-DG(i-12:0/a-13:0); enzyme: Phosphatidate cytidylyltransferase 2 (CDS2)
5. CDP-DG(i-12:0/a-13:0) + Glycerol 3-phosphate => PGP(i-12:0/a-13:0) + Cytidine monophosphate; enzyme: CDP-diacylglycerol--glycerol-3-phosphate 3-phosphatidyltransferase, mitochondrial (PGS1)

Proteins:
Glycerol-3-phosphate dehydrogenase [NAD(+)], cytoplasmic (GPD1, P21695); 1-Acyl-sn-glycerol-3-phosphate acyltransferase epsilon (AGPAT5, Q9NUQ2); Phosphatidate cytidylyltransferase 2 (CDS2, O95674); CDP-diacylglycerol--glycerol-3-phosphate 3-phosphatidyltransferase, mitochondrial (PGS1, Q32NB8); Phosphatidylglycerophosphatase and protein-tyrosine phosphatase 1 (PTPMT1, Q8WUK0); Cardiolipin synthase (CRLS1, Q9UJA2); Glycerol-3-phosphate acyltransferase

Genes in the diagram:
GPAM

Metabolites:
Anteisotridecanoyl-CoA; CDP-DG(i-12:0/a-13:0); CDP-DG(i-20:0/i-13:0); Coenzyme A; Cytidine monophosphate; Cytidine triphosphate; Dihydroxyacetone phosphate; Glycerol 3-phosphate; Hydrogen Ion; Isododecanoyl-CoA; LysoPA(i-12:0/0:0); NAD; NADH; PA(i-12:0/a-13:0); PG(16:0/16:0); PGP(i-12:0/a-13:0); Phosphate; Pyrophosphate; Water

Description:
Cardiolipin (CL) is an important component of the inner mitochondrial membrane where it constitutes about 20% of the total lipid composition. It is essential for the optimal function of numerous enzymes that are involved in mitochondrial energy metabolism (Wikipedia). Cardiolipin biosynthesis occurs mainly in the mitochondria, but there also exists an alternative synthesis route for CDP-diacylglycerol that takes place in the endoplasmic reticulum. This second route may supplement this pathway. All membrane-localized enzymes are coloured dark green in the image. First, dihydroxyacetone phosphate (or glycerone phosphate) from glycolysis is used by the cytosolic enzyme glycerol-3-phosphate dehydrogenase [NAD(+)] to synthesize sn-glycerol 3-phosphate. Second, the mitochondrial outer membrane enzyme glycerol-3-phosphate acyltransferase esterifies an acyl-group to the sn-1 position of sn-glycerol 3-phosphate to form 1-acyl-sn-glycerol 3-phosphate (lysophosphatidic acid or LPA). Third, the enzyme 1-acyl-sn-glycerol-3-phosphate acyltransferase converts LPA into phosphatidic acid (PA or 1,2-diacyl-sn-glycerol 3-phosphate) by esterifying an acyl-group to the sn-2 position of the glycerol backbone. PA is then transferred to the inner mitochondrial membrane to continue cardiolipin synthesis. Fourth, magnesium-dependent phosphatidate cytidylyltransferase catalyzes the conversion of PA into CDP-diacylglycerol. Fifth, CDP-diacylglycerol--glycerol-3-phosphate 3-phosphatidyltransferase synthesizes phosphatidylglycerophosphate (PGP). Sixth, phosphatidylglycerophosphatase and protein-tyrosine phosphatase dephosphorylates PGP to form phosphatidylglycerol (PG). Last, cardiolipin synthase catalyzes the synthesis of cardiolipin by transferring a phosphatidyl group from a second CDP-diacylglycerol to PG. It requires a divalent metal cation cofactor.

References:
PMID 16678169, PMID 21173190, PMID 22409430, PMID 18238778, PMID 24549054, PMID 7772607, PMID 14702039, PMID 17974005